One subsystem of KBase model GCF_000243155.2, a genome-scale metabolic model of Desulfitobacterium dehalogenans ATCC 51507: 5 reactions and 4 genes.
The model file names no subsystems; reactions are grouped by the subsystem or pathway that their identifiers have in BiGG, VMH, KEGG or MetaCyc, so a group may be only a fragment of its pathway.

- ATP + Glucose-1-phosphate <-> PPi + ADPglucose in the cytosol. ATP:alpha-D-glucose-1-phosphate adenylyltransferase (EC 2.7.7.27), encoded by DESDE_RS12885 and DESDE_RS12880. KEGG R00948.
- Maltose + Amylotriose <-> D-Glucose + Maltotetraose in the cytosol. Amylomaltase (maltotriose) (EC 2.4.1.25, 2.4.1.8, 3.2.1.20), encoded by DESDE_RS12870.
- Maltose + Maltotetraose <-> D-Glucose + Maltopentaose in the cytosol. Amylomaltase (maltotetraose) (EC 2.4.1.25, 2.4.1.8, 3.2.1.20), encoded by DESDE_RS12870.
- Maltose + Maltopentaose <-> D-Glucose + Maltohexaose in the cytosol. Amylomaltase (maltopentaose) (EC 2.4.1.25, 2.4.1.8, 3.2.1.20), encoded by DESDE_RS12870.
- CTP + Glucose-1-phosphate <-> PPi + CDP-glucose in the cytosol. CTP:alpha-D-glucose-1-phosphate cytidylyltransferase (EC 2.7.7.33), encoded by DESDE_RS17185. KEGG R00956.

Genes: DESDE_RS12870, DESDE_RS12885, DESDE_RS12880, DESDE_RS17185

Subsystem: Starch and sucrose metabolism